One subsystem of blankName (saracardoso/Metabolic_Models), a genome-scale metabolic model of Homo sapiens: 73 reactions and 92 genes.

1. MAR01644, EC 4.2.1.107
   3alpha,7alpha,12alpha-trihydroxy-5beta-cholest-24-enoyl-CoA + H2O → (24R,25R)3alpha,7alpha,12alpha,24-tetrahydroxy-5beta-cholestanoyl-CoA  (mitochondria)
   Genes: ACAA1 and EHHADH and HSD17B4
   Evidence: PMID 10709654

2. MAR01651, EC 1.1.1.35, 1.1.1.211
   (24R,25R)3alpha,7alpha,12alpha,24-tetrahydroxy-5beta-cholestanoyl-CoA + NAD+ ⇌ 3alpha,7alpha,12alpha-trihydroxy-5beta-24-oxocholestanoyl-CoA + H+ + NADH  (mitochondria)
   Genes: HSD17B10 and HADHA and HADH
   Evidence: PMID 10709654

3. MAR01920, EC 3.1.6.2
   cholesterol-sulfate + H2O → cholesterol + H+ + sulfate  (cytosol)
   Genes: STS
   Evidence: PMID 1606923, 10049998 Closed in the default model.

4. MAR01924
   cholesterol + STAR → cholesterol-STAR  (cytosol)
   Genes: STARD7 or STARD8 or STARD13 or STAR or STARD9 or STARD4 or STARD5 or STARD6 or STARD10
   Evidence: PMID 15897605 Closed in the default model.

5. MAR01926
   cholesterol-STAR → cholesterol + STAR  (mitochondria)
   Evidence: PMID 16973755 Closed in the default model.

6. MAR01927, EC 1.14.13.-
   cholesterol + H+ + NADPH + O2 → 22beta-hydroxycholesterol + H2O + NADP+  (mitochondria)
   Genes: COQ6 or CYP2E1 or CYP4V2
   Evidence: PMID 9578606, 3024157 Closed in the default model.

7. MAR01928, EC 1.14.15.16
   22beta-hydroxycholesterol + H+ + NADPH + O2 → 20alpha,22beta dihydroxycholesterol + H2O + NADP+  (mitochondria)
   Genes: CYP11A1
   Evidence: PMID 3024157, 9578606 Closed in the default model.

8. MAR01929, EC 1.14.15.16
   20alpha,22beta dihydroxycholesterol + H+ + NADPH + O2 → 2 H2O + isocaproic-aldehyde + NADP+ + pregnenolone  (mitochondria)
   Genes: CYP11A1
   Evidence: PMID 9578606, 3024157 Closed in the default model.

9. MAR07935, EC 1.14.15.6
   cholesterol + H+ + NADPH + 2 O2 → 2 H2O + isocaproic-aldehyde + NADP+ + pregnenolone  (mitochondria)
   Genes: CYP11A1

10. Formation of 21-hydroxypregnenolone, EC 1.14.99.10
   H+ + NADPH + O2 + pregnenolone → 21-hydroxypregnenolone + H2O + NADP+  (cytosol)
   Genes: CYP21A2 Closed in the default model.

11. Formation of 11-deoxycorticosterone, EC 1.1.1.145, 5.3.3.1
   21-hydroxypregnenolone + NAD+ → 11-deoxycorticosterone + H+ + NADH  (cytosol)
   Genes: HSD3B1 or HSD3B2

12. MAR01948, EC 1.14.99.10
   17alpha-hydroxypregnenolone + H+ + NADPH + O2 → 17alpha,21-dihydroxypregnenolone + H2O + NADP+  (cytosol)
   Genes: CYP21A2 Closed in the default model.

13. MAR01949, EC 1.1.1.145, 5.3.3.1
   17alpha,21-dihydroxypregnenolone + NAD+ → 11-deoxycortisol + H+ + NADH  (cytosol)
   Genes: HSD3B1 or HSD3B2 Closed in the default model.

14. MAR01990, EC 1.14.99.10
   cortisol + H2O + NADP+ → 21-deoxycortisol + H+ + NADPH + O2  (cytosol)
   Genes: CYP21A2 Closed in the default model.

15. MAR01991, EC 1.14.99.9
   21-deoxycortisol + H2O + NADP+ → 11beta-hydroxyprogesterone + H+ + NADPH + O2  (cytosol)
   Genes: CYP17A1 Closed in the default model.

16. MAR01992, EC 1.14.99.10
   11beta-hydroxyprogesterone + H+ + NADPH + O2 → corticosterone + H2O + NADP+  (cytosol)
   Genes: CYP21A2

17. MAR02003, EC 1.1.1.213
   3alpha-hydroxy-5alpha-pregnan-20-one + NADP+ ⇌ 5alpha-pregnane-3,20-dione + H+ + NADPH  (cytosol)
   Genes: AKR1C2 or AKR1C1 or AKR1C3 or AKR1C4

18. MAR02002, EC 1.3.1.30
   5alpha-pregnane-3,20-dione + NADP+ ⇌ H+ + NADPH + progesterone  (cytosol)
   Genes: SRD5A3 or SRD5A1 or SRD5A2

19. MAR01993, EC 1.14.15.4
   H+ + NADPH + O2 + progesterone → 11beta-hydroxyprogesterone + H2O + NADP+  (cytosol)
   Genes: CYP11B1 or CYP11B2

20. MAR02007, EC 1.14.99.10
   H+ + NADPH + O2 + progesterone → 11-deoxycorticosterone + H2O + NADP+  (cytosol)
   Genes: CYP21A2
   Evidence: PMID 3487786, 3038528 Closed in the default model.

21. MAR07976
   H+ + NADPH + progesterone → 20alpha-hydroxy-4-pregnen-3-one + NADP+  (cytosol)
   Genes: AKR1C1

22. MAR10066
   20alpha-hydroxy-4-pregnen-3-one + NAD+ → H+ + NADH + progesterone  (cytosol)
   Genes: AKR1C1
   Evidence: PMID 11013348, 6935192, 10557352, 8172618 Closed in the default model.

23. MAR02004, EC 1.1.1.50
   5alpha-pregnane-3,20-dione + H+ + NADH ⇌ allopregnanolone + NAD+  (cytosol)
   Genes: AKR1C4
   Evidence: PMID 12416991

24. MAR02005, EC 1.14.99.10
   allopregnanolone + H+ + NADH + O2 → 21-hydroxyallopregnanolone + H2O + NAD+  (cytosol)
   Genes: CYP21A2
   Evidence: PMID 12376740

25. MAR02009, EC 1.14.15.4
   11-deoxycorticosterone + H+ + NADPH + O2 → corticosterone + H2O + NADP+  (mitochondria)
   Genes: CYP11B1 or CYP11B2
   Evidence: PMID 2592361, 1741400 Closed in the default model.

26. MAR02010, EC 1.14.15.5
   corticosterone + H+ + NADPH + O2 → 18-hydroxycorticosterone + H2O + NADP+  (mitochondria)
   Genes: CYP11B2
   Evidence: PMID 2592361, 2256920 Closed in the default model.

27. MAR02011, EC 1.14.15.5
   18-hydroxycorticosterone + H+ + NADPH + O2 → aldosterone + 2 H2O + NADP+  (mitochondria)
   Genes: CYP11B2
   Evidence: PMID 2592361, 2256920 Closed in the default model.

28. MAR04766, EC 2.4.1.17
   bilirubin + 2 UDP-glucuronate → bilirubin-bisglucuronoside + 2 UDP  (endoplasmic reticulum)
   Genes: UGT2B10 or UGT2A3 or UGT2B28 or UGT3A1 or UGT2B4 or UGT1A6 or UGT3A2 or UGT2B7 or UGT2A1 or UGT2B15 or UGT2B17 or UGT2B11 or UGT1A5 or UGT1A9 or UGT1A1 or UGT1A8 or UGT1A10 or UGT1A3 or UGT1A7 or UGT1A4
   Evidence: PMID 10575553, 12920162, 16399341 Closed in the default model.

29. MAR06795, EC 1.11.1.8
   2 3,5-diiodo-L-tyrosine + H2O2 → dehydroalanine + 2 H2O + thyroxine  (cytosol)
   Genes: TPO Closed in the default model.

30. MAR06796, EC 1.11.1.8
   3,5-diiodo-L-tyrosine + 3-iodo-L-tyrosine + H2O2 → dehydroalanine + 2 H2O + triiodothyronine  (cytosol)
   Genes: TPO Closed in the default model.

31. MAR07930, EC 5.3.3.1
   NAD+ + pregnenolone → H+ + NADH + progesterone  (cytosol)
   Genes: HSD3B1 or HSD3B2 Closed in the default model.

32. MAR07934, EC 1.14.15.5
   11-deoxycorticosterone + H+ + NADPH + 2 O2 → aldosterone + 2 H2O + NADP+  (mitochondria)
   Genes: CYP11B2

33. MAR07936, EC 1.14.99.9
   17alpha-hydroxypregnenolone + H+ + NADPH + 0.5 O2 → acetaldehyde + dehydroepiandrosterone + H2O + NADP+  (endoplasmic reticulum)
   Genes: CYP17A1 Closed in the default model.

34. MAR07954, EC 5.3.3.1
   dehydroepiandrosterone + NAD+ → 4-androstene-3,17-dione + H+ + NADH  (endoplasmic reticulum)
   Genes: HSD3B1 or HSD3B2 Closed in the default model.

35. MAR07940
   4-androstene-3,17-dione + NADPH + 2 O2 → estrone + formate + 2 H2O + NADP+  (endoplasmic reticulum)
   Genes: CYP3A43 or CYP2D6 or CYP3A5 or CYP2C18 or CYP2E1 or CYP2J2 or CYP19A1 or CYP1B1 or CYP2C9 or CYP2C8 or CYP1A1 or CYP1A2 or CYP4B1 or CYP2U1 or CYP3A4 or CYP3A7 or CYP2S1 or CYP4F11 or CYP4Z1 or CYP4F12 or CYP4X1 or CYP4F8 or CYP2B6 or CYP2F1 or CYP2A13 or CYP2A7 or CYP2A6 or CYP3A7-CYP3A51P Closed in the default model.

36. MAR07962, EC 2.4.1.17
   estrone + UDP-glucuronate → estrone-glucuronide + UDP  (endoplasmic reticulum)
   Genes: UGT1A1 or UGT1A8 or UGT1A10 Closed in the default model.

37. MAR07968, EC 1.1.1.62, 1.1.1.64
   estrone + H+ + NADH → estradiol-17beta + NAD+  (endoplasmic reticulum)
   Genes: HSD17B6 or HSD17B2 or HSD17B1 or HSD17B7 or HSD17B12 or HSD17B11 or HSD17B8 Closed in the default model.

38. MAR07648, EC 2.4.1.17
   estradiol-17beta + UDP-glucuronate → estradiol-17beta 3-glucuronide + UDP  (endoplasmic reticulum)
   Genes: UGT2B10 or UGT2A3 or UGT2B28 or UGT3A1 or UGT2B4 or UGT1A6 or UGT3A2 or UGT2B7 or UGT2A1 or UGT2B15 or UGT2B17 or UGT2B11 or UGT1A5 or UGT1A9 or UGT1A1 or UGT1A8 or UGT1A10 or UGT1A3 or UGT1A7 or UGT1A4

39. ESTRr
   estradiol-17beta + H+ + NADPH + O2 → estriol + H2O + NADP+  (endoplasmic reticulum) Closed in the default model.

40. MAR07984, EC 2.4.1.17
   estriol + UDP-glucuronate → 16-glucuronide-estriol + UDP  (endoplasmic reticulum)
   Genes: UGT2B28 or UGT2B4 or UGT1A1 or UGT1A8 or UGT1A10

41. MAR02041, EC 1.1.1.62, 1.1.1.64
   estrone [endoplasmic reticulum] + H+ [cytosol] + NADPH [endoplasmic reticulum] → estradiol-17beta [endoplasmic reticulum] + NADP+ [endoplasmic reticulum]
   Genes: HSD17B6 or HSD17B2 or HSD17B1 or HSD17B7 or HSD17B12 or HSD17B11 or HSD17B8
   Evidence: PMID 19027824 Closed in the default model.

42. Testicular 17-Beta-Hydroxysteroid Dehydrogenase, EC 1.1.1.62
   estrone + H+ + NADPH → estradiol-17beta + NADP+  (endoplasmic reticulum)
   Genes: HSD17B7
   Evidence: PMID 12732193

43. MAR07955, EC 1.1.1.239
   4-androstene-3,17-dione + H+ + NADH → NAD+ + testosterone  (endoplasmic reticulum)
   Genes: HSD17B6 or HSD17B2 or HSD17B8 Closed in the default model.

44. MAR07941
   NADPH + 2 O2 + testosterone → estradiol-17beta + formate + 2 H2O + NADP+  (endoplasmic reticulum)
   Genes: CYP3A43 or CYP2D6 or CYP3A5 or CYP2C18 or CYP2E1 or CYP2J2 or CYP19A1 or CYP1B1 or CYP2C9 or CYP2C8 or CYP1A1 or CYP1A2 or CYP4B1 or CYP2U1 or CYP3A4 or CYP3A7 or CYP2S1 or CYP4F11 or CYP4Z1 or CYP4F12 or CYP4X1 or CYP4F8 or CYP2B6 or CYP2F1 or CYP2A13 or CYP2A7 or CYP2A6 or CYP3A7-CYP3A51P Closed in the default model.

45. MAR07957, EC 1.14.14.1
   H+ + NADPH + O2 + testosterone → 19-hydroxytestosterone + H2O + NADP+  (endoplasmic reticulum)
   Genes: CYP3A43 or CYP2D6 or CYP3A5 or CYP2C18 or CYP2E1 or CYP2J2 or CYP19A1 or CYP1B1 or CYP2C9 or CYP2C8 or CYP1A1 or CYP1A2 or CYP4B1 or CYP2U1 or CYP3A4 or CYP3A7 or CYP2C19 or CYP2S1 or CYP4F11 or CYP4Z1 or CYP4F12 or CYP4X1 or CYP4F8 or CYP2B6 or CYP2F1 or CYP2A13 or CYP2A7 or CYP2A6 or CYP3A7-CYP3A51P Closed in the default model.

46. MAR07958, EC 1.14.14.1
   H+ + NADPH + O2 + testosterone → 6beta-hydroxytestosterone + H2O + NADP+  (endoplasmic reticulum)
   Genes: CYP3A7 or CYP3A7-CYP3A51P Closed in the default model.

47. MAR07959, EC 2.4.1.17
   testosterone + UDP-glucuronate → testosterone glucuronide + UDP  (endoplasmic reticulum)
   Genes: UGT2B28 or UGT2B7 or UGT2B17 or UGT1A1 or UGT1A8 or UGT1A10

48. MAR07939, EC 5.3.3.1
   17alpha-hydroxypregnenolone + NAD+ → 17alpha-hydroxyprogesterone + H+ + NADH  (endoplasmic reticulum)
   Genes: HSD3B1 or HSD3B2 Closed in the default model.

49. MAR07928, EC 1.14.99.10
   17alpha-hydroxyprogesterone + H+ + NADPH + O2 → 11-deoxycortisol + H2O + NADP+  (endoplasmic reticulum)
   Genes: CYP21A2

50. MAR07938, EC 1.14.99.9
   17alpha-hydroxyprogesterone + H+ + NADPH + 0.5 O2 → 4-androstene-3,17-dione + acetaldehyde + H2O + NADP+  (endoplasmic reticulum)
   Genes: CYP17A1 Closed in the default model.

51. MAR07942, EC 1.1.1.146
   cortisone + H+ + NADPH → cortisol + NADP+  (endoplasmic reticulum)
   Genes: HSD11B1 Closed in the default model.

52. RE2768R, EC 2.3.1.65
   cortisol + H+ + NADPH → 11beta-hydroxyandrost-4-ene-3,17-dione + acetaldehyde + H2O + NADP+  (endoplasmic reticulum)
   Genes: CYP17A1
   Evidence: PMID 10049998

53. MAR07943, EC 1.1.1.-
   cortisone + H+ + NADH → cortisol + NAD+  (endoplasmic reticulum)
   Genes: HSD11B2 Closed in the default model.

54. MAR07945, EC 3.1.6.2
   estrone 3-sulfate + H2O → estrone + H+ + sulfate  (endoplasmic reticulum)
   Genes: STS Closed in the default model.

55. MAR07948, EC 3.1.6.2
   H2O + pregnenolone sulfate → H+ + pregnenolone + sulfate  (endoplasmic reticulum)
   Genes: STS Closed in the default model.

56. MAR07931, EC 5.3.3.1
   NAD+ + pregnenolone → H+ + NADH + progesterone  (endoplasmic reticulum)
   Genes: HSD3B1 or HSD3B2 Closed in the default model.

57. MAR07932, EC 1.14.99.10
   H+ + NADPH + O2 + progesterone → 11-deoxycorticosterone + H2O + NADP+  (endoplasmic reticulum)
   Genes: CYP21A2 Closed in the default model.

58. MAR07937, EC 1.14.99.9
   H+ + NADPH + O2 + progesterone → 17alpha-hydroxyprogesterone + H2O + NADP+  (endoplasmic reticulum)
   Genes: CYP17A1 Closed in the default model.

59. MAR07950, EC 3.1.6.2
   cholesterol-sulfate + H2O → cholesterol + H+ + sulfate  (endoplasmic reticulum)
   Genes: STS Closed in the default model.

60. MAR07952, EC 3.1.6.2
   dehydroepiandrosterone sulfate + H2O → dehydroepiandrosterone + H+ + sulfate  (endoplasmic reticulum)
   Genes: STS Closed in the default model.

61. MAR07965, EC 2.4.1.17
   androsterone + UDP-glucuronate → androsterone-glucuronide + UDP  (endoplasmic reticulum)
   Genes: UGT2B28 or UGT2B7 or UGT2B17 or UGT1A1 or UGT1A8 or UGT1A10

62. MAR07970, EC 1.1.1.270
   androsterone + H+ + NADPH + 1.5 O2 → 16alpha-hydroxydehydroepiandrosterone + 2 H2O + NADP+  (endoplasmic reticulum)
   Genes: HSD17B7

63. MAR07971, EC 5.3.3.1
   16alpha-hydroxydehydroepiandrosterone + H+ + NADH → 5alpha-androstane-3,17-dione + H2O + NAD+  (endoplasmic reticulum)
   Genes: HSD3B1 or HSD3B2 Closed in the default model.

64. MAR07972, EC 5.3.3.1
   16alpha-hydroxydehydroepiandrosterone + H+ + NADPH → 5alpha-androstane-3,17-dione + H2O + NADP+  (endoplasmic reticulum)
   Genes: HSD3B1 or HSD3B2 Closed in the default model.

65. MAR07973, EC 5.3.3.1
   17alpha-hydroxypregnenolone + NAD+ → 17alpha-hydroxyprogesterone + H+ + NADH  (cytosol)
   Genes: HSD3B1 or HSD3B2 Closed in the default model.

66. MAR01989, EC 1.14.15.4
   17alpha-hydroxyprogesterone + H+ + NADPH + O2 → 21-deoxycortisol + H2O + NADP+  (cytosol)
   Genes: CYP11B1 or CYP11B2 Closed in the default model.

67. MAR07974, EC 2.8.2.14
   5-alpha-dihydrotestosterone + PAPS → 5alpha-dihydrotestosterone-sulfate + H+ + PAP  (cytosol)
   Genes: SULT2A1 Closed in the default model.

68. MAR07978, EC 2.8.2.14
   PAPS + testosterone → H+ + PAP + testosterone sulfate  (cytosol)
   Genes: SULT2A1 Closed in the default model.

69. MAR07980, EC 2.4.1.17
   etiocholanolone + UDP-glucuronate → etiocholan-3alpha-ol-17-one 3-glucuronide + UDP  (endoplasmic reticulum)
   Genes: UGT1A1 or UGT1A8 or UGT1A10

70. MAR07987, EC 2.4.1.17
   5-alpha-dihydrotestosterone + UDP-glucuronate → 5alpha-dihydrotestosterone-glucuronide + UDP  (endoplasmic reticulum)
   Genes: UGT2B28 or UGT2B4 or UGT1A1 or UGT1A8 or UGT1A10

71. UDP-Glucuronosyltransferase 1-10 Precursor, Microsomal, EC 2.4.1.17
   bilirubin + UDP-glucuronate ⇌ bilirubin-monoglucuronoside + UDP  (endoplasmic reticulum)
   Genes: UGT1A8
   Evidence: PMID 7945246

72. Hydroxylation of Androst-4-Ene-3, 17-Dione, EC 1.14.14.1
   4-androstene-3,17-dione + H+ + NADPH + O2 → H2O + NADP+ + 19-Hydroxyandrost-4-Ene-3,17-Dione  (cytosol)
   Genes: CYP2D6
   Evidence: PMID 21962087 Closed in the default model.

73. ESTR2r, EC 6.2.1.2
   16alpha-hydroxyestrone + H+ + NADH → estriol + NAD+  (endoplasmic reticulum) Closed in the default model.

Genes: ACAA1, EHHADH, HSD17B4, HSD17B10, HADHA, HADH, STS, STARD7, STARD8, STARD13, STAR, STARD9, STARD4, STARD5, STARD6, STARD10, COQ6, CYP2E1, CYP4V2, CYP11A1, CYP21A2, HSD3B1, HSD3B2, CYP11B1, CYP11B2, CYP17A1, SRD5A3, SRD5A1, SRD5A2, AKR1C2, AKR1C1, AKR1C3, AKR1C4, UGT2B10, UGT2A3, UGT2B28, UGT3A1, UGT2B4, UGT1A6, UGT3A2, UGT2B7, UGT2A1, UGT2B15, UGT2B17, UGT2B11, UGT1A5, UGT1A9, UGT1A1, UGT1A8, UGT1A10, UGT1A3, UGT1A7, UGT1A4, TPO, CYP3A43, CYP2D6, CYP3A5, CYP2C18, CYP2J2, CYP19A1, CYP1B1, CYP2C9, CYP2C8, CYP1A1, CYP1A2, CYP4B1, CYP2U1, CYP3A4, CYP3A7, CYP2S1, CYP4F11, CYP4Z1, CYP4F12, CYP4X1, CYP4F8, CYP2B6, CYP2F1, CYP2A13, CYP2A7, CYP2A6, CYP3A7-CYP3A51P, HSD11B1, HSD11B2, HSD17B6, HSD17B2, HSD17B8, CYP2C19, HSD17B1, HSD17B7, HSD17B12, HSD17B11, SULT2A1

Subsystem: Steroid metabolism